Fatty acid oxidation in Homo sapiens (part 2 of 3)
Subsystem of Generic genome-scale metabolic model of Homo sapiens (QuantitativeBiology/ai-hackathon-humangem), a genome-scale metabolic model of Homo sapiens. It holds 437 reactions and 70 genes.

158. Fatty Acid Beta Oxidation (C20:4->C18:4), Mitochondrial
   arachidonoyl-CoA + CoA + FAD + H2O + NAD+ → acetyl-CoA + FADH2 + H+ + NADH + 3,6,9,12-octadecatetraenoyl-CoA  (mitochondria)
   Genes: ACADVL and HADHA and HADHB
   Evidence: PMID 20195903, 20490924, 17143551

159. Isomerization of (C18:4), Mitochondrial, EC 5.3.3.8
   3,6,9,12-octadecatetraenoyl-CoA → 2,6,9,12-octadecatetraenoyl-CoA  (mitochondria)
   Genes: ECI1
   Evidence: PMID 15351645

160. Fatty Acid Beta Oxidation (C18:4->C16:3), Mitochondrial
   CoA + H2O + NAD+ + 2,6,9,12-octadecatetraenoyl-CoA → (4Z,7Z,10Z)-hexadecatrienoyl-CoA + acetyl-CoA + H+ + NADH  (mitochondria)
   Genes: HADHA and HADHB
   Evidence: PMID 20195903, 20490924, 17143551

161. Beta Oxidation of Long Chain Fatty Acid, EC 4.2.1.74
   (4Z,7Z,10Z,13Z,16Z,19Z)-docosahexaenoyl-CoA + CoA + H2O + NAD+ → (5Z,8Z,11Z,14Z,17Z)-eicosapentaenoyl-CoA + acetyl-CoA + H+ + NADH  (mitochondria)
   Genes: (ACADL and ECI1 and ECH1 and DECR1 and HADHA and HADHB) or (ACADL and ECI2 and ECH1 and DECR1 and HADHA and HADHB) or (ACAD9 and ECI1 and ECH1 and DECR1 and HADHA and HADHB) or (ACAD9 and ECI2 and ECH1 and DECR1 and HADHA and HADHB)
   Evidence: PMID 2565344, 3035565

162. Beta Oxidation of Fatty Acid, EC 4.2.1.74
   (5Z,8Z,11Z,14Z,17Z)-eicosapentaenoyl-CoA + CoA + H2O + NAD+ → (6Z,9Z,12Z,15Z)-octadecatetraenoyl-CoA + acetyl-CoA + H+ + NADH  (mitochondria)
   Genes: ACADM or ACADS

163. Fatty Acid Beta Oxidation (C20:5->C18:5), Mitochondrial
   (5Z,8Z,11Z,14Z,17Z)-eicosapentaenoyl-CoA + CoA + FAD + H2O + NAD+ → acetyl-CoA + FADH2 + H+ + NADH + 3,6,9,12,15-octadecapentenoyl-CoA  (mitochondria)
   Genes: ACADVL and HADHA and HADHB
   Evidence: PMID 20195903, 20490924, 17143551

164. Isomerization (C18:5), Mitochondrial, EC 5.3.3.8
   3,6,9,12,15-octadecapentenoyl-CoA → 2,6,9,12,15-octadecapentenoyl-CoA  (mitochondria)
   Genes: ECI1
   Evidence: PMID 15351645

165. Fatty Acid Beta Oxidation (C18:5->C16:4), Mitochondrial
   CoA + H2O + NAD+ + 2,6,9,12,15-octadecapentenoyl-CoA → acetyl-CoA + H+ + NADH + 4,7,10,13-hexadecatetraenoyl-CoA  (mitochondria)
   Genes: ACADVL and HADHA and HADHB
   Evidence: PMID 20195903, 20490924, 17143551

166. acyl-CoA thioesterase, EC 3.1.2.2
   (5Z,8Z,11Z,14Z,17Z)-eicosapentaenoyl-CoA + H2O → CoA + H+ + 5,8,11,14,17-eicosapentenoic acid  (mitochondria)
   Genes: ACOT7 or ACOT8 or ACOT13 or ACOT2
   Evidence: PMID 11755680

167. Beta Oxidation of Long Chain Fatty Acid, EC 4.2.1.74
   (15Z)-tetracosenoyl-CoA + 3 CoA + 3 FAD + 3 H2O + 3 NAD+ → 3 acetyl-CoA + 3 FADH2 + 3 H+ + 3 NADH + oleoyl-CoA  (peroxisome)
   Genes: (ACAA1 and HSD17B4 and ACOX1) or (ACAA1 and EHHADH and ACOX1)

168. Beta Oxidation of Long Chain Fatty Acid, EC 4.2.1.74
   (9Z,12Z,15Z,18Z)-tetracosatetraenoyl-CoA + CoA + FAD + H2O + NAD+ → (7Z,10Z,13Z,16Z)-docosatetraenoyl-CoA + acetyl-CoA + FADH2 + H+ + NADH  (peroxisome)
   Genes: (ACAA1 and HSD17B4 and ACOX1) or (ACAA1 and EHHADH and ACOX1)

169. Beta Oxidation of Long Chain Fatty Acid, EC 4.2.1.74
   (9Z,12Z,15Z,18Z,21Z)-tetracosapentaenoyl-CoA + CoA + FAD + H2O + NAD+ → (7Z,10Z,13Z,16Z,19Z)-docosapentaenoyl-CoA + acetyl-CoA + FADH2 + H+ + NADH  (peroxisome)
   Genes: (ACAA1 and HSD17B4 and ACOX1) or (ACAA1 and EHHADH and ACOX1)

170. Beta Oxidation of Long Chain Fatty Acid, EC 4.2.1.74
   (6Z,9Z,12Z,15Z,18Z)-tetracosapentaenoyl-CoA + CoA + FAD + H2O + NAD+ → (4Z,7Z,10Z,13Z,16Z)-docosapentaenoyl-CoA + acetyl-CoA + FADH2 + H+ + NADH  (peroxisome)
   Genes: (ACAA1 and HSD17B4 and ACOX1) or (ACAA1 and EHHADH and ACOX1)

171. Beta Oxidation of Long Chain Fatty Acid, EC 4.2.1.74
   (4Z,7Z,10Z,13Z,16Z)-docosapentaenoyl-CoA + CoA + FAD + H2O + NAD+ → (5Z,8Z,11Z,14Z,17Z)-eicosapentaenoyl-CoA + acetyl-CoA + FADH2 + H+ + NADH  (peroxisome)
   Genes: (ACAA1 and HSD17B4 and ACOX1) or (ACAA1 and EHHADH and ACOX1)

172. Beta Oxidation of Long Chain Fatty Acid, EC 4.2.1.74
   (5Z,8Z,11Z,14Z,17Z)-eicosapentaenoyl-CoA + CoA + H2O + NAD+ → (6Z,9Z,12Z,15Z)-octadecatetraenoyl-CoA + acetyl-CoA + H+ + NADH  (peroxisome)
   Genes: (ACAA1 and EHHADH and ACOX1) or (ACAA1 and HSD17B4 and ACOX1)

173. Beta Oxidation of Long Chain Fatty Acid, EC 4.2.1.74
   (6Z,9Z,12Z,15Z)-octadecatetraenoyl-CoA + 5 CoA + FAD + 5 H2O + 5 NAD+ → 5 acetyl-CoA + FADH2 + 5 H+ + 5 NADH + octanoyl-CoA  (peroxisome)
   Genes: (ACAA1 and HSD17B4 and ACOX1) or (ACAA1 and EHHADH and ACOX1)

174. Fatty Acid Beta Oxidation (C18:4->C16:4), Peroxisomal
   (6Z,9Z,12Z,15Z)-octadecatetraenoyl-CoA + CoA + FAD + H2O + NAD+ → acetyl-CoA + FADH2 + H+ + NADH + 4,7,10,13-hexadecatetraenoyl-CoA  (peroxisome)
   Genes: ACAA1 and EHHADH and HSD17B4 and ACOX1
   Evidence: PMID 20558530

175. Fatty Acid Beta Oxidation (C16:4->C16:5), Peroxisomal, EC 1.3.3.6
   FAD + 4,7,10,13-hexadecatetraenoyl-CoA → FADH2 + 2,4,7,10,13-hexadecapentaenoyl-CoA  (peroxisome)
   Genes: ACOX1
   Evidence: PMID 18536048, 17458872

176. Fatty Acid Beta Oxidation (C16:5->C16:4), Peroxisomal, EC 1.3.1.124
   H+ + NADPH + 2,4,7,10,13-hexadecapentaenoyl-CoA → NADP+ + 3,7,10,13-hexadecatetraenoyl-CoA  (peroxisome)
   Genes: DECR2
   Evidence: PMID 11514237

177. Isomerization (C16:4), Peroxisomal
   3,7,10,13-hexadecatetraenoyl-CoA → 2,7,10,13-hexadecatetraenoyl-CoA  (peroxisome)
   Genes: EHHADH or ECI2
   Evidence: PMID 1495956, 2303409, 10419495, 3582650

178. Fatty Acid Beta Oxidation (C16:4->C14:3), Peroxisomal
   CoA + H2O + NAD+ + 2,7,10,13-hexadecatetraenoyl-CoA → acetyl-CoA + H+ + NADH + 5,8,11-tetradecatrienoyl-CoA  (peroxisome)
   Genes: ACAA1 and EHHADH and HSD17B4
   Evidence: PMID 7876265, 20558530

179. Fatty Acid Beta Oxidation (C14:3->C12:3), Peroxisomal
   CoA + FAD + H2O + NAD+ + 5,8,11-tetradecatrienoyl-CoA → acetyl-CoA + FADH2 + H+ + NADH + 3,6,9-dodecatrienoyl-CoA  (peroxisome)
   Genes: ACAA1 and EHHADH and HSD17B4 and ACOX1
   Evidence: PMID 20558530

180. Isomerization (C12:3), Peroxisomal
   3,6,9-dodecatrienoyl-CoA → 2,6,9-dodecatrienoyl-CoA  (peroxisome)
   Genes: EHHADH or ECI2
   Evidence: PMID 1495956, 2303409, 10419495, 3582650

181. Fatty Acid Beta Oxidation (C12:3->C10:2), Peroxisomal
   CoA + H2O + NAD+ + 2,6,9-dodecatrienoyl-CoA → acetyl-CoA + H+ + NADH + 4,7-decadienoyl-CoA  (peroxisome)
   Genes: ACAA1 and EHHADH and HSD17B4
   Evidence: PMID 20558530, 20064629

182. Fatty Acid Beta Oxidation (C10:2->C10:3), Peroxisomal, EC 1.3.3.6
   FAD + 4,7-decadienoyl-CoA → FADH2 + 2,4,7-decatrienoyl-CoA  (peroxisome)
   Genes: ACOX1
   Evidence: PMID 18536048, 17458872

183. Fatty Acid Beta Oxidation (C10:3->C10:2), Peroxisomal, EC 1.3.1.124
   H+ + NADPH + 2,4,7-decatrienoyl-CoA → NADP+ + 3,7-decadienoyl-CoA  (peroxisome)
   Genes: DECR2
   Evidence: PMID 11514237

184. Isomerization (C10:2), Peroxisomal
   3,7-decadienoyl-CoA → 2,7-decadienoyl-CoA  (peroxisome)
   Genes: EHHADH or ECI2
   Evidence: PMID 1495956, 2303409, 10419495, 3582650

185. Fatty Acid Beta Oxidation (C10:2->C8:1), Peroxisomal
   CoA + H2O + NAD+ + 2,7-decadienoyl-CoA → acetyl-CoA + H+ + NADH + 5-octenoyl-CoA  (peroxisome)
   Genes: ACAA1 and EHHADH and HSD17B4
   Evidence: PMID 20558530

186. Fatty Acid Beta Oxidation (C8:1->C6:1), Peroxisomal
   CoA + FAD + H2O + NAD+ + 5-octenoyl-CoA → acetyl-CoA + FADH2 + H+ + NADH + 3-hexenoyl-CoA  (peroxisome)
   Genes: ACAA1 and EHHADH and HSD17B4 and ACOX1
   Evidence: PMID 20558530

187. Isomerization (C6:1), Peroxisomal
   3-hexenoyl-CoA → (2E)-hexenoyl-CoA  (peroxisome)
   Genes: EHHADH or ECI2
   Evidence: PMID 1495956, 2303409, 10419495, 3582650

188. Fatty Acid Beta Oxidation (C6:1->C4:0), Peroxisomal
   (2E)-hexenoyl-CoA + CoA + H2O + NAD+ → acetyl-CoA + butyryl-CoA + H+ + NADH  (peroxisome)
   Genes: ACAA1 and EHHADH and HSD17B4
   Evidence: PMID 20064629

189. Fatty Acid Beta Oxidation (C22:5->C22:6), Peroxisomal, EC 1.3.3.6
   (4Z,7Z,10Z,13Z,16Z)-docosapentaenoyl-CoA + FAD → FADH2 + 2,4,7,10,13,16-docosahexenoyl-CoA  (peroxisome)
   Genes: ACOX1
   Evidence: PMID 18536048, 17458872

190. Fatty Acid Beta Oxidation (C22:6->C22:5), Peroxisomal, EC 1.3.1.124
   H+ + NADPH + 2,4,7,10,13,16-docosahexenoyl-CoA → NADP+ + 3,7,10,13,16-docosapentenoyl-CoA  (peroxisome)
   Genes: DECR2
   Evidence: PMID 11514237

191. Isomerization (C22:5), Peroxisomal
   3,7,10,13,16-docosapentenoyl-CoA → (2E,7Z,10Z,13Z,16Z)-docosapentaenoyl-CoA  (peroxisome)
   Genes: EHHADH or ECI2
   Evidence: PMID 1495956, 2303409, 10419495, 3582650

192. Fatty Acid Beta Oxidation (C22:5->C20:4), Peroxisomal
   (2E,7Z,10Z,13Z,16Z)-docosapentaenoyl-CoA + CoA + H2O + NAD+ → acetyl-CoA + arachidonoyl-CoA + H+ + NADH  (peroxisome)
   Genes: ACAA1 and EHHADH and HSD17B4
   Evidence: PMID 20064629

193. Beta Oxidation of Long Chain Fatty Acid, EC 4.2.1.74
   (6Z,9Z,12Z,15Z,18Z,21Z)-tetracosahexaenoyl-CoA + CoA + FAD + H2O + NAD+ → (4Z,7Z,10Z,13Z,16Z,19Z)-docosahexaenoyl-CoA + acetyl-CoA + FADH2 + H+ + NADH  (peroxisome)
   Genes: (ACAA1 and HSD17B4 and ACOX1) or (ACAA1 and EHHADH and ACOX1)

194. Beta Oxidation of Long Chain Fatty Acid, EC 4.2.1.74
   (4Z,7Z,10Z,13Z,16Z,19Z)-docosahexaenoyl-CoA + CoA + H2O + NAD+ → (5Z,8Z,11Z,14Z,17Z)-eicosapentaenoyl-CoA + acetyl-CoA + H+ + NADH  (peroxisome)
   Genes: (ACAA1 and HSD17B4 and ACOX1) or (ACAA1 and EHHADH and ACOX1)

195. Beta Oxidation of Long Chain Fatty Acid, EC 4.2.1.74
   CoA + FAD + H2O + hexacosanoyl-CoA + NAD+ → acetyl-CoA + FADH2 + H+ + NADH + tetracosanoyl-CoA  (peroxisome)
   Genes: (ACAA1 and HSD17B4 and ACOX1) or (ACAA1 and EHHADH and ACOX1)

196. Beta Oxidation of Long Chain Fatty Acid, EC 4.2.1.74
   2 CoA + 2 FAD + 2 H2O + 2 NAD+ + tetracosanoyl-CoA → 2 acetyl-CoA + eicosanoyl-CoA + 2 FADH2 + 2 H+ + 2 NADH  (peroxisome)
   Genes: (ACAA1 and HSD17B4 and ACOX1) or (ACAA1 and EHHADH and ACOX1)

197. Beta Oxidation of Long Chain Fatty Acid, EC 4.2.1.74
   CoA + eicosanoyl-CoA + FAD + H2O + NAD+ → acetyl-CoA + FADH2 + H+ + NADH + stearoyl-CoA  (peroxisome)
   Genes: (ACAA1 and HSD17B4 and ACOX1) or (ACAA1 and EHHADH and ACOX1)

198. Beta Oxidation of Long Chain Fatty Acid, EC 2.3.1.16
   CoA + FAD + H2O + NAD+ + stearoyl-CoA → acetyl-CoA + FADH2 + H+ + NADH + palmitoyl-CoA  (peroxisome)
   Genes: (ACAA1 and HSD17B4 and ACOX1) or (ACAA1 and EHHADH and ACOX1)

199. Beta Oxidation of Long Chain Fatty Acid, EC 4.2.1.74
   4 CoA + 4 FAD + 4 H2O + 4 NAD+ + palmitoyl-CoA → 4 acetyl-CoA + 4 FADH2 + 4 H+ + 4 NADH + octanoyl-CoA  (peroxisome)
   Genes: (ACAA1 and HSD17B4 and ACOX1) or (ACAA1 and EHHADH and ACOX1)

200. palmitoyl-CoA:L-carnitine O-palmitoyltransferase, EC 2.3.1.21
   L-carnitine + palmitoyl-CoA ⇌ CoA + L-palmitoylcarnitine  (peroxisome)
   Genes: CPT1A and CPT2
   Evidence: PMID 1735445, 1988962, 2355017, 6361812, 7892212

201. Fatty Acid Beta Oxidation (C16->C14), Peroxisomal
   CoA + FAD + H2O + NAD+ + palmitoyl-CoA → acetyl-CoA + FADH2 + H+ + myristoyl-CoA + NADH  (peroxisome)
   Genes: ACAA1 and EHHADH and HSD17B4 and ACOX1
   Evidence: PMID 11411544, 7876265

202. Fatty Acid Beta Oxidation (C14->C12), Peroxisomal
   CoA + FAD + H2O + myristoyl-CoA + NAD+ → acetyl-CoA + FADH2 + H+ + lauroyl-CoA + NADH  (peroxisome)
   Genes: ACAA1 and EHHADH and HSD17B4 and ACOX1
   Evidence: PMID 11411544

203. Fatty Acid Beta Oxidation (C12->C10), Peroxisomal
   CoA + FAD + H2O + lauroyl-CoA + NAD+ → acetyl-CoA + decanoyl-CoA + FADH2 + H+ + NADH  (peroxisome)
   Genes: ACAA1 and EHHADH and HSD17B4 and ACOX1
   Evidence: PMID 11411544

204. Fatty Acid Beta Oxidation (C10->C8), Peroxisomal
   CoA + decanoyl-CoA + FAD + H2O + NAD+ → acetyl-CoA + FADH2 + H+ + NADH + octanoyl-CoA  (peroxisome)
   Genes: ACAA1 and EHHADH and HSD17B4 and ACOX1
   Evidence: PMID 11411544

205. Fatty Acid Beta Oxidation (C24->C22), Peroxisomal
   CoA + FAD + H2O + NAD+ + tetracosanoyl-CoA → acetyl-CoA + docosanoyl-CoA + FADH2 + H+ + NADH  (peroxisome)
   Genes: ACAA1 and EHHADH and HSD17B4 and ACOX1
   Evidence: PMID 2117919

206. Fatty Acid Beta Oxidation (C22->C20), Peroxisomal
   CoA + docosanoyl-CoA + FAD + H2O + NAD+ → acetyl-CoA + eicosanoyl-CoA + FADH2 + H+ + NADH  (peroxisome)
   Genes: ACAA1 and EHHADH and HSD17B4 and ACOX1
   Evidence: PMID 11124748

207. Transport into the Mitochondria (Carnitine)
   hexacosanoylcarnitine [cytosol] ⇌ hexacosanoylcarnitine [mitochondria]
   Genes: SLC25A20

208. Heptadecanoate Transport into the Mitochondria, EC 1.1.1.88
   heptadecanoylcarnitine [cytosol] ⇌ heptadecanoylcarnitine [mitochondria]
   Genes: SLC25A20
   Evidence: PMID 14598172

209. Lecithin-Cholesterol Acyltransferase, EC 2.3.1.43
   cholesterol + PC-LD pool → 2-lysolecithin pool + cholesterol-ester pool  (extracellular)
   Genes: LCAT
   Evidence: PMID 11435418, 11966470

210. Transport into the Mitochondria (Carnitine)
   tetracosanoylcarnitine [cytosol] ⇌ tetracosanoylcarnitine [mitochondria]
   Genes: SLC25A20

211. Transport into the Mitochondria (Carnitine), EC 4.4.1.5
   (6Z,9Z)-octadecadienoylcarnitine [cytosol] ⇌ (6Z,9Z)-octadecadienoylcarnitine [mitochondria]
   Genes: SLC25A20

212. Transport into the Mitochondria (Carnitine)
   linoleic-carnitine [cytosol] ⇌ linoleic-carnitine [mitochondria]
   Genes: SLC25A20

213. Transport into the Mitochondria (Carnitine)
   gamma-linolenoylcarnitine [cytosol] ⇌ gamma-linolenoylcarnitine [mitochondria]
   Genes: SLC25A20

214. malonyl-CoA-acp transacylase, mitochondrial, EC 2.3.1.39
   [ACP] + malonyl-CoA ⇌ CoA + malonyl-[ACP]  (mitochondria)
   Genes: MCAT
   Evidence: PMID 12882974

215. Transport into the Mitochondria (Carnitine), EC 1.14.13.39
   (15Z)-tetracosenoylcarnitine [cytosol] ⇌ (15Z)-tetracosenoylcarnitine [mitochondria]
   Genes: SLC25A20

216. Transport into the Cytosol from Peroxisome (Carnitine)
   O-propanoylcarnitine [peroxisome] → O-propanoylcarnitine [cytosol]
   Evidence: PMID 7654220

217. Transport into the Mitochondria from Cytosol (Carnitine)
   O-propanoylcarnitine [cytosol] ⇌ O-propanoylcarnitine [mitochondria]
   Genes: SLC25A20
   Evidence: PMID 7654220

218. Pentadecanoate Transport into the Mitochondria, EC 4.2.1.17
   pentadecanoylcarnitine [cytosol] ⇌ pentadecanoylcarnitine [mitochondria]
   Genes: SLC25A20
   Evidence: PMID 14598172

219. peroxisomal acyl-CoA thioesterase, EC 3.1.2.2
   H2O + (3R)-phytanoyl-CoA → CoA + H+ + (3R)-phytanic acid  (peroxisome)
   Genes: ACOT2
   Evidence: PMID 10944470

220. Transport into the Mitochondria (Carnitine), EC 2.4.3.7
   (6Z,9Z,12Z,15Z)-octadecatetraenoylcarnitine [cytosol] ⇌ (6Z,9Z,12Z,15Z)-octadecatetraenoylcarnitine [mitochondria]
   Genes: SLC25A20

221. Transport into the Mitochondria (Carnitine)
   (9Z,12Z,15Z,18Z,21Z)-tetracosapentaenoylcarnitine [cytosol] ⇌ (9Z,12Z,15Z,18Z,21Z)-tetracosapentaenoylcarnitine [mitochondria]
   Genes: SLC25A20

222. Transport into the Mitochondria (Carnitine), EC 3.6.1.15
   (6Z,9Z,12Z,15Z,18Z)-tetracosapentaenoylcarnitine [cytosol] ⇌ (6Z,9Z,12Z,15Z,18Z)-tetracosapentaenoylcarnitine [mitochondria]
   Genes: SLC25A20

223. Transport into the Mitochondria (Carnitine)
   (9Z,12Z,15Z,18Z)-tetracosatetraenoylcarnitine [cytosol] ⇌ (9Z,12Z,15Z,18Z)-tetracosatetraenoylcarnitine [mitochondria]
   Genes: SLC25A20

224. Transport into the Mitochondria (Carnitine), EC 1.11.1.7
   (5Z,8Z,11Z,14Z,17Z)-eicosapentaenoylcarnitine [cytosol] ⇌ (5Z,8Z,11Z,14Z,17Z)-eicosapentaenoylcarnitine [mitochondria]
   Genes: SLC25A20

225. Transport into the Mitochondria (Carnitine), EC 2.7.1.28
   tetradecenoylcarnitine(5) [cytosol] ⇌ tetradecenoylcarnitine(5) [mitochondria]
   Genes: SLC25A20

226. Long-Chain-Fatty-Acid-Coa Ligase, EC 6.2.1.3
   ATP + CoA + palmitolate → (2E)-hexadecenoyl-CoA + AMP + PPi  (endoplasmic reticulum)
   Genes: ACSL4 or ACSL3 or ACSBG2 or SLC27A2 or ACSL1 or ACSL6 or ACSL5
   Evidence: PMID 8584017

227. Long-Chain-Fatty-Acid-Coa Ligase, EC 6.2.1.3
   ATP + CoA + 8 H+ + stearidonic acid → AMP + PPi + stearoyl-CoA  (endoplasmic reticulum)
   Genes: ACSL4 or ACSL3 or ACSBG2 or SLC27A2 or ACSL1 or ACSL6 or ACSL5
   Evidence: PMID 8584017

228. Long-Chain-Fatty-Acid-Coa Ligase, EC 6.2.1.3
   ATP + CoA + linolenate → AMP + gamma-linolenoyl-CoA + PPi  (endoplasmic reticulum)
   Genes: ACSL4 or ACSL3 or ACSBG2 or SLC27A2 or ACSL1 or ACSL6 or ACSL5
   Evidence: PMID 8584017

229. microsomal epoxide hydrolase (gamma-linolenoyl-CoA), EC 3.3.2.9
   gamma-linolenoyl-CoA + H+ + malonyl-CoA → 3-oxo-dihomo-gamma-linolenoyl-CoA + CO2 + CoA  (endoplasmic reticulum)
   Genes: ELOVL5 or ELOVL1 or ELOVL6 or ELOVL2
   Evidence: PMID 10970790

230. long-chain-acyl-CoA dehydrogenase, EC 2.3.1.86
   3-oxooleoyl-CoA + CoA → acetyl-CoA + palmitoleoyl-CoA  (mitochondria)
   Genes: HADHB or ACAA2

231. 3-hydroxyacyl-CoA dehydrogenase, EC 1.1.1.35
   (3S)-3-hydroxylinoleoyl-CoA + NAD+ ⇌ 3-oxolinoleoyl-CoA + H+ + NADH  (cytosol)
   Evidence: PMID 7846063

232. long-chain-fatty-acid-CoA ligase, EC 6.2.1.3
   ATP + CoA + linoleate → AMP + linoleoyl-CoA + PPi  (mitochondria)
   Genes: ACSL4 or ACSL3 or ACSL1 or ACSL6 or ACSL5
   Evidence: PMID 10479480, 10675551, 11707336, 9784915

233. Beta Oxidation of Fatty Acid, EC 4.2.1.74
   5 CoA + 3 FAD + 5 H2O + linoleoyl-CoA + 5 NAD+ → 5 acetyl-CoA + 3 FADH2 + 5 H+ + 5 NADH + octanoyl-CoA  (mitochondria)
   Genes: ACADM or ACADS

234. Fatty Acid Beta Oxidation (C18:2->C18:2Oh), Mitochondrial
   FAD + H2O + linoleoyl-CoA → FADH2 + 3-hydroxyoctadecadienoyl-CoA  (mitochondria)
   Genes: ACADVL and HADHA
   Evidence: PMID 9510849

235. Transport of 3-hydroxyoctadecadienoyl-CoA from Mitochondria into Cytosol
   3-hydroxyoctadecadienoyl-CoA [mitochondria] ⇌ 3-hydroxyoctadecadienoyl-CoA [cytosol]
   Genes: DBI
   Evidence: PMID 20511713, 11859412, 16908521, 8001684

236. long-chain-fatty-acid-CoA ligase, EC 6.2.1.3
   ATP + CoA + linoleate → AMP + linoleoyl-CoA + PPi  (peroxisome)
   Genes: ACSL4 or ACSL3 or SLC27A2 or ACSL1 or ACSL6 or ACSL5
   Evidence: PMID 10479480, 10675551, 11707336, 9784915

237. palmitoyl-CoA:L-carnitine O-palmitoyltransferase, EC 2.3.1.21
   L-carnitine + linoleoyl-CoA → CoA + linoleic-carnitine  (peroxisome)
   Genes: CPT1A and CPT2
   Evidence: PMID 1735445, 1988962, 2355017, 6361812, 7892212

238. 3-hydroxyacyl-CoA dehydrogenase, EC 1.1.1.35
   (3S)-3-hydroxy-cis,cis-palmito-7,10-dienoyl-CoA + NAD+ ⇌ 3-oxo-cis,cis-7,10-hexadecadienoyl-CoA + H+ + NADH  (cytosol)
   Evidence: PMID 10407780, 7775433

239. 3-hydroxyacyl-CoA dehydrogenase, EC 1.1.1.35
   3(S)-hydroxy-(5Z,8Z)-tetradecadienoyl-CoA + NAD+ ⇌ 3-oxo-cis,cis-5,8-tetradecadienoyl-CoA + H+ + NADH  (cytosol)
   Evidence: PMID 11451959

240. 3-hydroxyacyl-CoA dehydrogenase, EC 1.1.1.35
   (3S)-3-hydroxydodec-cis-6-enoyl-CoA + NAD+ ⇌ 3-oxolaur-6-cis-enoyl-CoA + H+ + NADH  (cytosol)
   Evidence: PMID 11451959

241. 3-hydroxyacyl-CoA dehydrogenase, EC 1.1.1.35
   (S)-3-hydroxypalmitoleoyl-CoA + NAD+ ⇌ 3-oxopalmitoleoyl-CoA + H+ + NADH  (cytosol)
   Evidence: PMID 11427448, 7923814, 8319713, 9920399

242. 3-hydroxyacyl-CoA dehydrogenase, EC 1.1.1.35
   cis-(3S)-hydroxytetradec-7-enoyl-CoA + NAD+ ⇌ 3-oxomyrist-7-enoyl-CoA + H+ + NADH  (cytosol)
   Evidence: PMID 11427448, 7923814, 8319713, 9920399

243. 3-hydroxyacyl-CoA dehydrogenase, EC 1.1.1.35
   NAD+ + 3(S)-3-hydroxydodecen-(5Z)-oyl-CoA ⇌ H+ + NADH + 3-oxolaur-cis-5-enoyl-CoA  (cytosol)
   Evidence: PMID 11427448

244. long-chain-fatty-acid-CoA ligase, EC 6.2.1.3
   ATP + CoA + palmitolate → AMP + palmitoleoyl-CoA + PPi  (mitochondria)
   Genes: ACSL4 or ACSL3 or ACSL1 or ACSL6 or ACSL5
   Evidence: PMID 10479480, 9784915

245. long-chain-fatty-acid-CoA ligase, EC 6.2.1.3
   ATP + CoA + palmitolate → AMP + palmitoleoyl-CoA + PPi  (peroxisome)
   Genes: ACSL4 or ACSL3 or SLC27A2 or ACSL1 or ACSL6 or ACSL5
   Evidence: PMID 10479480, 9784915

246. acyl-CoA dehydrogenase long chain (trans,cis-dodeca-2,5-dienoyl-CoA), EC 1.3.8.7, 1.3.8.8, 1.3.8.9
   FADH2 + trans,cis-dodeca-2,5-dienoyl-CoA ⇌ (5Z)-dodecenoyl-CoA + FAD  (mitochondria)
   Genes: ACADL
   Evidence: PMID 1047780, 11135616, 8973539

247. medium-chain acyl-CoA dehydrogenase (trans,cis-dodeca-2,5-dienoyl-CoA), EC 1.3.8.7, 1.3.8.8, 1.3.8.9
   FADH2 + trans,cis-dodeca-2,5-dienoyl-CoA ⇌ (5Z)-dodecenoyl-CoA + FAD  (peroxisome)
   Genes: ACOX3 or ACOX1
   Evidence: PMID 1047780, 11135616, 8973539

248. enoyl-CoA hydratase, EC 4.2.1.17
   H2O + trans,cis-dodeca-2,5-dienoyl-CoA ⇌ 3(S)-3-hydroxydodecen-(5Z)-oyl-CoA  (mitochondria)
   Genes: HADHA or ECHS1 or HADHB
   Evidence: PMID 10407780, 7923814, 9568246, 9920399

249. 3-hydroxyacyl-CoA dehydrogenase, EC 1.1.1.35
   NAD+ + 3(S)-3-hydroxydodecen-(5Z)-oyl-CoA ⇌ H+ + NADH + 3-oxolaur-cis-5-enoyl-CoA  (mitochondria)
   Genes: HADHA or HSD17B10
   Evidence: PMID 11427448

250. enoyl-CoA hydratase, EC 4.2.1.17
   H2O + trans,cis-dodeca-2,5-dienoyl-CoA ⇌ 3(S)-3-hydroxydodecen-(5Z)-oyl-CoA  (peroxisome)
   Genes: EHHADH
   Evidence: PMID 10407780, 7923814, 9568246, 9920399

251. 3-hydroxyacyl-CoA dehydrogenase, EC 1.1.1.35
   NAD+ + 3(S)-3-hydroxydodecen-(5Z)-oyl-CoA ⇌ H+ + NADH + 3-oxolaur-cis-5-enoyl-CoA  (peroxisome)
   Genes: EHHADH or HSD17B4
   Evidence: PMID 11427448

252. acyl-CoA oxidase, EC 1.3.3.6
   (5Z,8Z)-tetradecadienoyl-CoA + O2 → H2O2 + trans-2-cis,cis-5,8-tetradecatrienoyl-CoA  (mitochondria)
   Genes: ACOX1
   Evidence: PMID 10407780, 7775433

253. dodecenoyl-CoA isomerase, EC 5.3.3.8
   trans-2-cis,cis-5,8-tetradecatrienoyl-CoA ⇌ (3E,5Z,8Z)-tetradecatrienoyl-CoA  (mitochondria)
   Genes: ECI1 or ECI2
   Evidence: PMID 10407780, 7775433

254. enoyl-CoA hydratase ((3E,5Z,8Z)-tetradecatrienoyl-CoA), EC 2.3.1.16
   (3E,5Z,8Z)-tetradecatrienoyl-CoA ⇌ trans-2-cis,cis-4,8-tetradecatrienoyl-CoA  (mitochondria)
   Genes: ECH1
   Evidence: PMID 10407780, 7775433

255. 2,4-dienoyl-CoA reductase (nadph), EC 1.3.1.34
   H+ + NADPH + trans-2-cis,cis-4,8-tetradecatrienoyl-CoA ⇌ NADP+ + trans-3-cis-8-tetradecadienoyl-CoA  (mitochondria)
   Genes: DECR1
   Evidence: PMID 10407780, 7775433

256. dodecenoyl-CoA isomerase, EC 5.3.3.8
   trans-2-cis-8-tetradecadienoyl-CoA ⇌ trans-3-cis-8-tetradecadienoyl-CoA  (mitochondria)
   Genes: ECI1 or ECI2
   Evidence: PMID 10407780, 7775433

257. enoyl-CoA hydratase, EC 4.2.1.17
   H2O + trans-2-cis-8-tetradecadienoyl-CoA ⇌ (3S)-3-hydroxy-cis-8-tetradecenoyl-CoA  (mitochondria)
   Genes: HADHA or ECHS1 or HADHB
   Evidence: PMID 10407780, 7775433

258. 3-hydroxyacyl-CoA dehydrogenase, EC 1.1.1.35
   NAD+ + (3S)-3-hydroxy-cis-8-tetradecenoyl-CoA ⇌ H+ + NADH + 3-oxo-cis-8-tetradecenoyl-CoA  (mitochondria)
   Genes: HADHA or HSD17B10
   Evidence: PMID 10407780, 7775433

259. phytanate-CoA ligase, EC 6.2.1.24
   ATP + CoA + (3S)-phytanic acid → AMP + PPi + 3(S)-phytanoyl-CoA  (cytosol)
   Evidence: PMID 11356164

260. phytanate-CoA ligase, EC 6.2.1.24
   ATP + CoA + (3S)-phytanic acid → AMP + PPi + 3(S)-phytanoyl-CoA  (peroxisome)
   Genes: SLC27A2
   Evidence: PMID 11356164

261. phytanoyl-CoA dioxygenase, EC 1.14.11.18
   AKG + O2 + 3(S)-phytanoyl-CoA → CO2 + succinate + 3(S)-2-hydroxyphytanoyl-CoA  (peroxisome)
   Genes: PHYH
   Evidence: PMID 8954107

262. 2-hydroxyacyl-CoA lyase (3(S)-2-hydroxyphytanoyl-CoA), EC 1.2.1.3
   3(S)-2-hydroxyphytanoyl-CoA ⇌ 2(S)-pristanal + formyl-CoA  (peroxisome)
   Genes: HACL1
   Evidence: PMID 10468558

263. Long-Chain-Aldehyde Dehydrogenase, EC 1.2.1.48
   2(S)-pristanal + H2O + NAD+ ⇌ 2 H+ + NADH + (2S)-pristanic acid  (peroxisome)
   Genes: ALDH3A2
   Evidence: PMID 11356164, 9662422

264. long-chain-fatty-acid-CoA ligase, EC 6.2.1.3
   ATP + CoA + (2S)-pristanic acid → (2S)-pristanoyl-CoA + AMP + PPi  (peroxisome)
   Genes: SLC27A2
   Evidence: PMID 11060359, 11356164

265. Fatty Acid Activation (C15), Peroxisomal
   ATP + CoA + (2S)-pristanic acid → AMP + PPi + pristanoyl-CoA  (peroxisome)
   Genes: SLC27A2
   Evidence: PMID 11591435, 10198260

266. Peroxisomal Lumped Long Chain Fatty Acid Oxidation, EC 3.1.4.17
   3 CoA + 2 FAD + 3 H2O + 3 NAD+ + pristanoyl-CoA → acetyl-CoA + 2 FADH2 + 5 H+ + 3 NADH + 2 propanoyl-CoA + 4,8-dimethylnonanoyl-CoA  (peroxisome)
   Genes: ACAA1 and ACOX3 and EHHADH and HSD17B4
   Evidence: PMID 11591435, 12814641, 15599942, 1679347, 7487879, 8188243

267. Carnitine Dimethyl Nonanoyl Transferase, Revsible, Peroxisomal, EC 2.3.1.7
   L-carnitine + 4,8-dimethylnonanoyl-CoA ⇌ 4,8-dimethylnonanoylcarnitine + CoA  (peroxisome)
   Genes: CROT or CRAT
   Evidence: PMID 15464416, 7829107

268. peroxisomal acyl-CoA thioesterase, EC 3.1.2.2
   H2O + pristanoyl-CoA → CoA + H+ + (2S)-pristanic acid  (peroxisome)
   Genes: ACOT2
   Evidence: PMID 10944470

269. Fatty Acid Beta Oxidation (C15Br->C13Br), Peroxisomal
   CoA + FAD + H2O + NAD+ + pristanoyl-CoA → 4,8,12-trimethyltridecanoyl-CoA + FADH2 + H+ + NADH + propanoyl-CoA  (peroxisome)
   Genes: ACAA1 and ACOX3 and EHHADH and HSD17B4
   Evidence: PMID 11591435

270. Fatty Acid Beta Oxidation (C13Br->C11Br), Peroxisomal
   4,8,12-trimethyltridecanoyl-CoA + CoA + FAD + H2O + NAD+ → acetyl-CoA + FADH2 + H+ + NADH + 2,6,10-trimethyl undecanoyl-CoA  (peroxisome)
   Genes: ACAA1 and ACOX3 and EHHADH and HSD17B4
   Evidence: PMID 11591435

271. Fatty Acid Beta Oxidation (C11Br->C9Br), Peroxisomal
   CoA + FAD + H2O + NAD+ + 2,6,10-trimethyl undecanoyl-CoA → FADH2 + H+ + NADH + propanoyl-CoA + 4,8-dimethylnonanoyl-CoA  (peroxisome)
   Genes: ACAA1 and ACOX3 and EHHADH and HSD17B4
   Evidence: PMID 11591435

272. leukotriene-B4 20-monooxygenase ((2R)-pristanic acid), EC 1.14.14.94
   (2R)-pristanic acid + ATP + CoA → (2R)-pristanoyl-CoA + AMP + PPi  (cytosol)
   Evidence: PMID 11356164

273. ELOVL fatty acid elongase (trans-2-cis,cis,cis-8,11,14-eicosatetraenoyl-CoA), EC 3.3.2.9
   H+ + NADPH + trans-2-cis,cis,cis-8,11,14-eicosatetraenoyl-CoA ⇌ dihomo-gamma-linolenoyl-CoA + NADP+  (endoplasmic reticulum)
   Genes: ELOVL1
   Evidence: PMID 10970790

274. ELOVL fatty acid elongase (dihomo-gamma-linolenoyl-CoA), EC 2.3.1.199
   dihomo-gamma-linolenoyl-CoA + H+ + malonyl-CoA → 3-oxo-docosa-cis,cis,cis-10,13,16-trienoyl-CoA + CO2 + CoA  (endoplasmic reticulum)
   Genes: ELOVL5 or ELOVL1 or ELOVL6 or ELOVL2
   Evidence: PMID 10970790

275. ELOVL fatty acid elongase (3-oxo-docosa-cis,cis,cis-10,13,16-trienoyl-CoA), EC 6.2.1.3
   3-oxo-docosa-cis,cis,cis-10,13,16-trienoyl-CoA + H+ + NADPH ⇌ 3(S)-hydroxy-10,13,16-all-cis-docosatrienoyl-CoA + NADP+  (endoplasmic reticulum)
   Genes: ELOVL1
   Evidence: PMID 10970790

276. ELOVL fatty acid elongase (3(S)-hydroxy-10,13,16-all-cis-docosatrienoyl-CoA), EC 1.3.1.70
   3(S)-hydroxy-10,13,16-all-cis-docosatrienoyl-CoA ⇌ H2O + trans,cis,cis,cis-2,10,13,16-docosatetraenoyl-CoA  (endoplasmic reticulum)
   Genes: ELOVL1
   Evidence: PMID 10970790

277. ELOVL fatty acid elongase (trans,cis,cis,cis-2,10,13,16-docosatetraenoyl-CoA), EC 2.3.1.16
   H+ + NADPH + trans,cis,cis,cis-2,10,13,16-docosatetraenoyl-CoA ⇌ 10,13,16-docosatrienoyl-CoA + NADP+  (endoplasmic reticulum)
   Genes: ELOVL1
   Evidence: PMID 10970790

278. microsomal epoxide hydrolase ((6Z,9Z,12Z,15Z)-octadecatetraenoyl-CoA), EC 3.3.2.9
   (6Z,9Z,12Z,15Z)-octadecatetraenoyl-CoA + H+ + malonyl-CoA → 3-keto-eicosa-8,11,14,17-all-cis-tetraenoyl-CoA + CO2 + CoA  (endoplasmic reticulum)
   Genes: ELOVL5 or ELOVL1 or ELOVL6 or ELOVL2
   Evidence: PMID 10970790

279. ELOVL fatty acid elongase (3-keto-eicosa-8,11,14,17-all-cis-tetraenoyl-CoA), EC 3.1.3.59
   3-keto-eicosa-8,11,14,17-all-cis-tetraenoyl-CoA + H+ + NADPH ⇌ 3(S)-hydroxy-all-cis-8,11,14,17-eicosatetraenoyl-CoA + NADP+  (endoplasmic reticulum)
   Genes: ELOVL1
   Evidence: PMID 10970790

280. ELOVL fatty acid elongase (3(S)-hydroxy-all-cis-8,11,14,17-eicosatetraenoyl-CoA), EC 2.3.1.199
   3(S)-hydroxy-all-cis-8,11,14,17-eicosatetraenoyl-CoA ⇌ eicosa-(2E,8Z,11Z,14Z,17Z)-pentaenoyl-CoA + H2O  (endoplasmic reticulum)
   Genes: ELOVL1
   Evidence: PMID 10970790

281. ELOVL fatty acid elongase (eicosa-(2E,8Z,11Z,14Z,17Z)-pentaenoyl-CoA), EC 2.3.1.199
   eicosa-(2E,8Z,11Z,14Z,17Z)-pentaenoyl-CoA + H+ + NADPH ⇌ (8Z,11Z,14Z,17Z)-eicosatetraenoyl-CoA + NADP+  (endoplasmic reticulum)
   Genes: ELOVL1
   Evidence: PMID 10970790

282. ELOVL fatty acid elongase ((8Z,11Z,14Z,17Z)-eicosatetraenoyl-CoA), EC 2.3.1.199
   (8Z,11Z,14Z,17Z)-eicosatetraenoyl-CoA + H+ + malonyl-CoA → 3-oxo-docosa-10,13,16,19-all-cis-tetraenoyl-CoA + CO2 + CoA  (endoplasmic reticulum)
   Genes: ELOVL5 or ELOVL1 or ELOVL6 or ELOVL2
   Evidence: PMID 10970790

283. ELOVL fatty acid elongase (3-oxo-docosa-10,13,16,19-all-cis-tetraenoyl-CoA), EC 6.2.1.3
   3-oxo-docosa-10,13,16,19-all-cis-tetraenoyl-CoA + H+ + NADPH ⇌ 3(S)-hydroxy-docosa-10,13,16,19-all-cis-tetraenoyl-CoA + NADP+  (endoplasmic reticulum)
   Genes: ELOVL1
   Evidence: PMID 10970790

284. ELOVL fatty acid elongase, EC 2.3.1.199
   3(S)-hydroxy-docosa-10,13,16,19-all-cis-tetraenoyl-CoA ⇌ H2O + trans,cis,cis,cis,cis-2,10,13,16,19-docosapentaenoyl-CoA  (endoplasmic reticulum)
   Genes: ELOVL1
   Evidence: PMID 10970790

285. ELOVL fatty acid elongase, EC 1.1.1.35
   H+ + NADPH + trans,cis,cis,cis,cis-2,10,13,16,19-docosapentaenoyl-CoA ⇌ 10,13,16,19-docosatetraenoyl-CoA + NADP+  (endoplasmic reticulum)
   Genes: ELOVL1
   Evidence: PMID 10970790

286. ELOVL fatty acid elongase (10,13,16,19-docosatetraenoyl-CoA), EC 2.3.1.199
   10,13,16,19-docosatetraenoyl-CoA + H+ + malonyl-CoA → 3-oxo-tetracosa-12,15,18,21-all-cis-tetraenoyl-CoA + CO2 + CoA  (endoplasmic reticulum)
   Genes: ELOVL5 or ELOVL1 or ELOVL6 or ELOVL2
   Evidence: PMID 10970790

287. ELOVL fatty acid elongase (3-oxo-tetracosa-12,15,18,21-all-cis-tetraenoyl-CoA), EC 2.3.1.199
   3-oxo-tetracosa-12,15,18,21-all-cis-tetraenoyl-CoA + H+ + NADPH ⇌ 3(S)-hydroxy-tetracosa-12,15,18,21-all-cis-tetraenoyl-CoA + NADP+  (endoplasmic reticulum)
   Genes: ELOVL1
   Evidence: PMID 10970790

288. ELOVL fatty acid elongase (3-oxo-tetracosa-9,12,15,18-all-cis-tetraenoyl-CoA), EC 6.2.1.3
   3-oxo-tetracosa-9,12,15,18-all-cis-tetraenoyl-CoA + H+ + NADPH ⇌ 3(S)-hydroxy-tetracosa-12,15,18,21-all-cis-tetraenoyl-CoA + NADP+  (endoplasmic reticulum)
   Genes: ELOVL1
   Evidence: PMID 10970790

289. ELOVL fatty acid elongase, EC 2.3.1.199
   3(S)-hydroxy-tetracosa-12,15,18,21-all-cis-tetraenoyl-CoA ⇌ 2-trans-9,12,15,18-all-cis-tetracosapentaenoyl-CoA + H2O  (endoplasmic reticulum)
   Genes: ELOVL1
   Evidence: PMID 10970790

290. ELOVL fatty acid elongase (2-trans-9,12,15,18-all-cis-tetracosapentaenoyl-CoA), EC 2.3.1.199
   2-trans-9,12,15,18-all-cis-tetracosapentaenoyl-CoA + H+ + NADPH ⇌ (9Z,12Z,15Z,18Z)-tetracosatetraenoyl-CoA + NADP+  (endoplasmic reticulum)
   Genes: ELOVL1
   Evidence: PMID 10970790

291. ELOVL fatty acid elongase, EC 2.3.1.199
   3(S)-hydroxy-tetracosa-12,15,18,21-all-cis-tetraenoyl-CoA ⇌ H2O + trans,cis,cis,cis,cis-2,12,15,18,21-tetracosapentaenoyl-CoA  (endoplasmic reticulum)
   Genes: ELOVL1
   Evidence: PMID 10970790

292. ELOVL fatty acid elongase, EC 2.3.1.199
   H+ + NADPH + trans,cis,cis,cis,cis-2,12,15,18,21-tetracosapentaenoyl-CoA ⇌ 12,15,18,21-tetracosatetraenoyl-CoA + NADP+  (endoplasmic reticulum)
   Genes: ELOVL1
   Evidence: PMID 10970790

293. long-chain-aldehyde dehydrogenase ((5Z,8Z,11Z,14Z,17Z)-eicosapentaenoyl-CoA), EC 1.2.1.48
   (5Z,8Z,11Z,14Z,17Z)-eicosapentaenoyl-CoA + H+ + malonyl-CoA → 3-oxo-docosa-7,10,13,16,19-all-cis-pentaenoyl-CoA + CO2 + CoA  (endoplasmic reticulum)
   Genes: ELOVL5 or ELOVL1 or ELOVL6 or ELOVL2
   Evidence: PMID 10970790

294. ELOVL fatty acid elongase (3-oxo-docosa-7,10,13,16,19-all-cis-pentaenoyl-CoA), EC 6.2.1.24
   3-oxo-docosa-7,10,13,16,19-all-cis-pentaenoyl-CoA + H+ + NADPH ⇌ 3(S)-hydroxy-docosa-7,10,13,16,19-all-cis-pentaenoyl-CoA + NADP+  (endoplasmic reticulum)
   Genes: ELOVL1
   Evidence: PMID 10970790

295. ELOVL fatty acid elongase, EC 1.2.1.48
   3(S)-hydroxy-docosa-7,10,13,16,19-all-cis-pentaenoyl-CoA ⇌ 2-trans-7,10,13,16,19-all-cis-docosahexaenoyl-CoA + H2O  (endoplasmic reticulum)
   Genes: ELOVL1
   Evidence: PMID 10970790

296. ELOVL fatty acid elongase (2-trans-7,10,13,16,19-all-cis-docosahexaenoyl-CoA), EC 1.14.11.18
   2-trans-7,10,13,16,19-all-cis-docosahexaenoyl-CoA + H+ + NADPH ⇌ (7Z,10Z,13Z,16Z,19Z)-docosapentaenoyl-CoA + NADP+  (endoplasmic reticulum)
   Genes: ELOVL1
   Evidence: PMID 10970790